AGORA2 Salmonella enterica subsp enterica serovar Enteritidis str 77 0424: genome-scale metabolic model of Salmonella enterica subsp enterica serovar Enteritidis str 77 0424 (version 2.01)
AGORA2 reconstructs the metabolism of human-associated microbes: drafts from KBase/ModelSEED refined with the DEMETER pipeline (Heinken et al. 2023, PMID 36658342).

The model has 1889 reactions, 1541 metabolites and 952 genes. Metabolites by compartment: cytosol 1161, extracellular space 190, periplasm 190.

Subsystems (reactions, genes):
- Transport, periplasmatic: 409, 0
- Exchange/demand reaction: 209, 102
- Glycerophospholipid metabolism: 189, 26
- Fatty acid synthesis: 127, 8
- Nucleotide interconversion: 75, 43
- Vitamin B12 metabolism: 36, 28
- Glycolysis/gluconeogenesis: 35, 36
- Cell wall biosynthesis: 35, 23
- Arginine and proline metabolism: 33, 33
- Valine, leucine, and isoleucine metabolism: 31, 33
- Reactions with no subsystem: 31, 17
- Lipopolysaccharide biosynthesis: 30, 24
- Pentose phosphate pathway: 28, 30
- Ubiquinone and other terpenoid-quinone biosynthesis: 24, 18
- Pyruvate metabolism: 24, 33
- Folate metabolism: 23, 19
- Pyrimidine synthesis: 23, 17
- Citric acid cycle: 22, 34
- Starch and sucrose metabolism: 21, 14
- Methionine and cysteine metabolism: 20, 23
- Fructose and mannose metabolism: 19, 20
- Peptide metabolism: 18, 7
- Glycine, serine, alanine, and threonine metabolism: 18, 24
- NAD metabolism: 18, 18
- Biotin metabolism: 17, 9
- Histidine metabolism: 17, 15
- Pentose and glucuronate interconversions: 16, 19
- Aminosugar metabolism: 16, 16
- Lysine metabolism: 15, 12
- Terpenoid backbone biosynthesis: 15, 9
- Tyrosine metabolism: 14, 17
- Vitamin B6 metabolism: 13, 13
- Purine catabolism: 13, 13
- Purine synthesis: 13, 12
- Thiamine metabolism: 13, 14
- Vitamin B2 metabolism: 13, 14
- CoA synthesis: 12, 11
- Pyrimidine catabolism: 12, 9
- Propanoate metabolism: 11, 17
- Drug metabolism: 11, 2
- Phenylalanine metabolism: 11, 21
- Glyoxylate and dicarboxylate metabolism: 11, 22
- Butanoate metabolism: 10, 10
- Fatty acid oxidation: 10, 7
- Alanine and aspartate metabolism: 10, 17
- Glutamate metabolism: 9, 14
- Tryptophan metabolism: 9, 12
- Heme synthesis: 9, 8
- Galactose metabolism: 9, 10
- Glutathione metabolism: 8, 12
- Urea cycle: 7, 10
- Ascorbate and aldarate metabolism: 6, 4
- Sulfur metabolism: 6, 8
- Unassigned: 6, 12
- Others: 5, 6
- Beta-alanine metabolism: 4, 3
- Nucleotide salvage pathway: 4, 4
- Cholesterol metabolism: 4, 3
- Tetrahydrobiopterin metabolism: 3, 2
- Plant polysaccharide degradation: 3, 1
- Inositol phosphate metabolism: 3, 1
- Nitrogen metabolism: 3, 2
- ROS detoxification: 3, 7
- Biosynthesis of siderophore group nonribosomal peptides: 2, 2
- Nucleotide sugar metabolism: 2, 5
- tRNA Charging: 2, 2
- Carbon fixation pathways in prokaryotes: 1, 2
- Phosphonate and phosphinate metabolism: 1, 1
- Aminobenzoate degradation: 1, 2
- Transport, extracellular: 1, 0
- Miscellaneous: 1, 2
- Squalene and cholesterol synthesis: 1, 1
- Aminophosphonate metabolism: 1, 1
- Oxidative phosphorylation: 1, 1
- Lipoate metabolism: 1, 2
- Selenoamino acid metabolism: 1, 1
- Naphthalene degradation: 1, 1